Methionine Metabolism in an organism or community that the file does not name
Subsystem of ZS_bin_12_pep (JianfengLiu1/Biohydrogen_GEMs_iMeta), a genome-scale metabolic model of an organism or community that the file does not name. It holds 14 reactions and 13 genes.
The model file names no subsystems; reactions are grouped by the subsystem or pathway that their identifiers have in BiGG, VMH, KEGG or MetaCyc, so a group may be only a fragment of its pathway.

- Acetyl-CoA + L-Homoserine → O Acetyl L homoserine + CoA in the cytosol. Homoserine O trans acetylase (EC 2.3.1.31), encoded by ZS_bin_12_GM000885 or ZS_bin_12_GM000886.
- O Acetyl L homoserine + Hydrogen sulfide → Acetate + H+ + L-Homocysteine in the cytosol. O acetylhomoserine  thiol  lyase (EC 2.5.1.49), encoded by ZS_bin_12_GM000215.
- S-Adenosyl-L-homocysteine + H2O ⇌ Adenosine + L-Homocysteine in the cytosol. Adenosylhomocysteinase (EC 3.3.1.1), encoded by ZS_bin_12_GM000682.
- L-Homocysteine + L-Serine → L-Cystathionine + H2O in the cytosol. Cystathionine beta synthase (EC 4.2.1.22), encoded by ZS_bin_12_GM001912.
- L-Cystathionine + H2O → 2-Oxobutanoate + L-Cysteine + Ammonium in the cytosol. Cystathionine g lyase (EC 4.4.1.1), encoded by ZS_bin_12_GM000687.
- L-Cysteine + O-Succinyl-L-homoserine → L-Cystathionine + H+ + Succinate in the cytosol. O-succinylhomoserine lyase (L-cysteine) (EC 2.5.1.48), encoded by ZS_bin_12_GM000687.
- Hydrogen sulfide + O-Succinyl-L-homoserine ⇌ L-Homocysteine + Succinate + H+ in the cytosol. O succinylhomoserine lyase  H2S (EC 2.5.1.-, 2.5.1.48), no gene assigned.
- S-Adenosyl-L-methionine + L-Homocysteine → S-Adenosyl-L-homocysteine + H+ + L-Methionine in the cytosol. Homocysteine S-methyltransferase (EC 2.1.1.10), encoded by ZS_bin_12_GM000174 or ZS_bin_12_GM000920.
- ATP + H2O + L-Methionine → S-Adenosyl-L-methionine + Phosphate + Diphosphate in the cytosol. Methionine adenosyltransferase (EC 2.5.1.6), encoded by ZS_bin_12_GM001974.
- Hydrogen peroxide + L-Methionine → H2O + L-Methionine Sulfoxide in the cytosol. Methionine oxidation (spontaneous), spontaneous (no gene).
- L-Methionine Sulfoxide + Reduced thioredoxin → H2O + L-Methionine + Oxidized thioredoxin in the cytosol. L-methionine-S-oxide reductase (EC 1.8.4.13, 1.8.4.14), encoded by ZS_bin_12_GM001369 or ZS_bin_12_GM002312.
- Hydrogen peroxide + L-Methionine → H2O + L-methionine-R-sulfoxide in the cytosol. Methionine oxidation 2 (spontaneous), spontaneous (no gene).
- L-methionine-R-sulfoxide + Reduced thioredoxin → H2O + L-Methionine + Oxidized thioredoxin in the cytosol. L-methionine-R-sulfoxide reductase (EC 1.8.4.14), encoded by ZS_bin_12_GM001369 or ZS_bin_12_GM002312.
- 5-Methyltetrahydrofolate + L-Homocysteine → H+ + L-Methionine + 5,6,7,8-Tetrahydrofolate in the cytosol. Methionine synthase (EC 2.1.1.13), encoded by ZS_bin_12_GM000024 or ZS_bin_12_GM000174 or ZS_bin_12_GM001004.